A KEGG organism pathway
Organism: Mycobacterium sp. VKM Ac-1817D (Prokaryotes > Bacteria > Actinomycetota > Mycobacterium)
Derived from the reference map by orthology, which does not show that the pathway is active here.

Reaction sequence 1:
Step 1: Acetyl-CoA + Oxaloacetate <=> Citrate. Citrate + CoA <=> Acetyl-CoA + H2O + Oxaloacetate (R00351, EC 2.3.3.1). Catalysed by citrate synthase: G155_20010, G155_05965, G155_06045.
Step 2: Citrate <=> Isocitrate. Citrate <=> cis-Aconitate + H2O (R01325, EC 4.2.1.3). Catalysed by aconitate hydratase: acnA (G155_14255), G155_25310. Then: Isocitrate <=> cis-Aconitate + H2O (R01900, EC 4.2.1.3). Catalysed by aconitate hydratase: acnA, G155_25310. Alternatively: Citrate <=> Isocitrate (R01324, EC 4.2.1.3). Catalysed by aconitate hydratase: acnA, G155_25310.
Step 3: Isocitrate => 2-Oxoglutarate. Isocitrate + NADP+ <=> Oxalosuccinate + NADPH + H+ (R01899, EC 1.1.1.42). Catalysed by isocitrate dehydrogenase: G155_08620. Then: Oxalosuccinate <=> 2-Oxoglutarate + CO2 (R00268, EC 1.1.1.42). Catalysed by isocitrate dehydrogenase: G155_08620. Alternatively: Isocitrate + NADP+ <=> 2-Oxoglutarate + CO2 + NADPH + H+ (R00267, EC 1.1.1.42). Catalysed by isocitrate dehydrogenase: G155_08620.
Step 4: 2-Oxoglutarate + Enzyme N6-(lipoyl)lysine => [Dihydrolipoyllysine-residue succinyltransferase] S-succinyldihydrolipoyllysine. 2-Oxoglutarate + Thiamin diphosphate <=> 3-Carboxy-1-hydroxypropyl-ThPP + CO2 (R00621, EC 1.2.4.2). Catalysed by multifunctional 2-oxoglutarate metabolism enzyme: kgd (G155_21905). Then: 3-Carboxy-1-hydroxypropyl-ThPP + Enzyme N6-(lipoyl)lysine <=> [Dihydrolipoyllysine-residue succinyltransferase] S-succinyldihydrolipoyllysine + Thiamin diphosphate (R03316, EC 1.2.4.2). Catalysed by multifunctional 2-oxoglutarate metabolism enzyme: kgd. Alternatively: 2-Oxoglutarate + Enzyme N6-(lipoyl)lysine <=> [Dihydrolipoyllysine-residue succinyltransferase] S-succinyldihydrolipoyllysine + CO2 (R01700, EC 1.2.4.2). Catalysed by multifunctional 2-oxoglutarate metabolism enzyme: kgd.
Step 5: [Dihydrolipoyllysine-residue succinyltransferase] S-succinyldihydrolipoyllysine <=> Succinyl-CoA + Enzyme N6-(dihydrolipoyl)lysine. Succinyl-CoA + Enzyme N6-(dihydrolipoyl)lysine <=> CoA + [Dihydrolipoyllysine-residue succinyltransferase] S-succinyldihydrolipoyllysine (R02570, EC 2.3.1.61). Catalysed by multifunctional 2-oxoglutarate metabolism enzyme: kgd.
Step 6: Enzyme N6-(dihydrolipoyl)lysine <=> Enzyme N6-(lipoyl)lysine. Enzyme N6-(dihydrolipoyl)lysine + NAD+ <=> Enzyme N6-(lipoyl)lysine + NADH + H+ (R07618, EC 1.8.1.4). Catalysed by dihydrolipoyl dehydrogenase: G155_25880.
Alternative to steps 4-5: 2-Oxoglutarate <=> Succinyl-CoA. 2 Reduced ferredoxin + Succinyl-CoA + CO2 + 2 H+ <=> 2 Oxidized ferredoxin + 2-Oxoglutarate + CoA (R01197, EC 1.2.7.11, 1.2.7.3). Catalysed by 2-oxoglutarate/2-oxoacid ferredoxin oxidoreductase subunit alpha: G155_19675; 2-oxoglutarate/2-oxoacid ferredoxin oxidoreductase subunit beta: G155_19670.
Step 7: Succinyl-CoA <=> Succinate. ATP + Succinate + CoA <=> ADP + Orthophosphate + Succinyl-CoA (R00405, EC 6.2.1.5). Catalysed by succinyl-CoA synthetase alpha subunit: G155_24505; succinyl-CoA synthetase beta subunit: G155_24510.
Step 8: Succinate <=> Fumarate. Quinone + Succinate <=> Hydroquinone + Fumarate (R02164, EC 1.3.5.1). Catalysed by succinate dehydrogenase flavoprotein subunit: sdhA (G155_01640), G155_08785; succinate dehydrogenase iron-sulfur subunit: G155_01635, G155_08780; succinate dehydrogenase cytochrome b subunit: G155_08795; succinate dehydrogenase membrane anchor subunit: G155_08790.
Step 9: Fumarate <=> (S)-Malate. (S)-Malate <=> Fumarate + H2O (R01082, EC 4.2.1.2). Catalysed by fumarate hydratase, class II: aspA (G155_22790).
Step 10: (S)-Malate => Oxaloacetate. (S)-Malate + NAD+ <=> Oxaloacetate + NADH + H+ (R00342, EC 1.1.1.37). Catalysed by malate dehydrogenase: G155_09170. Alternatively: (S)-Malate + Quinone <=> Oxaloacetate + Hydroquinone (R00361, EC 1.1.5.4). Catalysed by malate dehydrogenase (quinone): G155_12275.

Reaction sequence 2:
Step 1: Pyruvate + Thiamin diphosphate => 2-(alpha-Hydroxyethyl)thiamine diphosphate. Pyruvate + Thiamin diphosphate <=> 2-(alpha-Hydroxyethyl)thiamine diphosphate + CO2 (R00014, EC 1.2.4.1). Catalysed by pyruvate dehydrogenase E1 component: G155_18555.
Step 2: 2-(alpha-Hydroxyethyl)thiamine diphosphate + Enzyme N6-(lipoyl)lysine <=> [Dihydrolipoyllysine-residue acetyltransferase] S-acetyldihydrolipoyllysine + Thiamin diphosphate (R03270, EC 1.2.4.1). Catalysed by pyruvate dehydrogenase E1 component: G155_18555.
Step 3: [Dihydrolipoyllysine-residue acetyltransferase] S-acetyldihydrolipoyllysine <=> Acetyl-CoA + Enzyme N6-(dihydrolipoyl)lysine. Acetyl-CoA + Enzyme N6-(dihydrolipoyl)lysine <=> CoA + [Dihydrolipoyllysine-residue acetyltransferase] S-acetyldihydrolipoyllysine (R02569, EC 2.3.1.12). Catalysed by pyruvate dehydrogenase E2 component (dihydrolipoyllysine-residue acetyltransferase): G155_18330.
Alternative to steps 1-3: Pyruvate => Acetyl-CoA. Pyruvate + CoA + NAD+ <=> Acetyl-CoA + CO2 + NADH + H+ (R00209, EC 1.2.1.104). Catalysed by pyruvate dehydrogenase E1 component: G155_18555; dihydrolipoyl dehydrogenase: G155_25880; pyruvate dehydrogenase E2 component (dihydrolipoyllysine-residue acetyltransferase): G155_18330. Alternatively: 2 Reduced ferredoxin + Acetyl-CoA + CO2 + 2 H+ <=> 2 Oxidized ferredoxin + Pyruvate + CoA (R01196, EC 1.2.7.11). Catalysed by 2-oxoglutarate/2-oxoacid ferredoxin oxidoreductase subunit alpha: G155_19675; 2-oxoglutarate/2-oxoacid ferredoxin oxidoreductase subunit beta: G155_19670.
Step 4: Enzyme N6-(dihydrolipoyl)lysine <=> Enzyme N6-(lipoyl)lysine. Reaction R07618 (G155_25880), as in step 6 of reaction sequence 1.

Further reactions:
Oxaloacetate => Phosphoenolpyruvate. GTP + Oxaloacetate <=> GDP + Phosphoenolpyruvate + CO2 (R00431, EC 4.1.1.32). Catalysed by phosphoenolpyruvate carboxykinase (GTP): G155_01025.
Oxaloacetate => Phosphoenolpyruvate. ITP + Oxaloacetate <=> IDP + Phosphoenolpyruvate + CO2 (R00726, EC 4.1.1.32). Catalysed by phosphoenolpyruvate carboxykinase (GTP): G155_01025.
Pyruvate => Oxaloacetate. ATP + Pyruvate + HCO3- <=> ADP + Orthophosphate + Oxaloacetate (R00344, EC 6.4.1.1). Catalysed by pyruvate carboxylase: G155_11595, G155_20005.

The pathway described above: Citrate cycle (TCA cycle) - Mycobacterium sp. VKM Ac-1817D
KEGG pathway myv00020
Class: Metabolism > Carbohydrate metabolism

The citrate cycle (TCA cycle, Krebs cycle) is an important aerobic pathway for the final steps of the oxidation of carbohydrates and fatty acids. The cycle starts with acetyl-CoA, the activated form of acetate, derived from glycolysis and pyruvate oxidation for carbohydrates and from beta oxidation of fatty acids. The two-carbon acetyl group in acetyl-CoA is transferred to the four-carbon compound of oxaloacetate to form the six-carbon compound of citrate. In a series of reactions two carbons in citrate are oxidized to CO2 and the reaction pathway supplies NADH for use in the oxidative phosphorylation and other metabolic processes. The pathway also supplies important precursor metabolites including 2-oxoglutarate. At the end of the cycle the remaining four-carbon part is transformed back to oxaloacetate. According to the genome sequence data, many organisms seem to lack genes for the full cycle, but contain genes for specific segments.

Modules complete in this genome:
Citrate cycle, first carbon oxidation, oxaloacetate => 2-oxoglutarate (M00010)
Citrate cycle, second carbon oxidation, 2-oxoglutarate => oxaloacetate (M00011)
Gluconeogenesis, oxaloacetate => fructose-6P (M00003)
Citrate cycle (TCA cycle, Krebs cycle) (M00009)
Pyruvate oxidation, pyruvate => acetyl-CoA (M00307)
Methylcitrate cycle (M00982)
